One subsystem of bsubtilis (hollowjellyfish0405/GEM-Analysis-gapseq-AlphaGEM-Zebrafish), a genome-scale metabolic model of an organism or community that the file does not name: 10 reactions and 4 genes.

1. Acetate:CoA ligase (AMP-forming), EC 6.2.1.1
   ATP + CoA + Acetate -> PPi + H+ + AMP + Acetyl-CoA  (cytosol)
   Genes: sp_C0SPB0_C0SPB0 or sp_P39062_P39062
   KEGG R00235; MetaNetX MNXR95413

2. pyruvate ferredoxin oxidoreductase, EC 1.2.7.1, 1.2.7.2
   H+ + CO2 + Acetyl-CoA + 2 Reducedferredoxin <-> Pyruvate + CoA + 2 Oxidizedferredoxin  (cytosol)

3. PDH2, EC 1.2.7.1, 1.2.7.2
   2 H+ + Pyruvate + CoA + FMN -> CO2 + Acetyl-CoA + FMNH2  (cytosol)

4. 2-oxobutanoate:ferredoxin 2-oxidoreductase (CoA-propionylating), EC 1.2.7.1, 1.2.7.2
   CoA + 2-Oxobutyrate + 2 Oxidizedferredoxin -> H+ + CO2 + Propionyl-CoA + 2 Reducedferredoxin  (cytosol)

5. ATP:acetate phosphotransferase, EC 2.7.2.1
   ATP + Acetate <-> ADP + Acetylphosphate  (cytosol)
   Genes: sp_P37877_P37877
   KEGG R00315; MetaNetX MNXR95269

6. ATP:acetate adenylyltransferase, EC 6.2.1.1
   ATP + Acetate -> PPi + Acetyl adenylate  (cytosol)
   Genes: sp_C0SPB0_C0SPB0 or sp_P39062_P39062
   KEGG R00316; MetaNetX MNXR105307

7. acetyl adenylate:CoA acetyltransferase, EC 6.2.1.1
   CoA + Acetyl adenylate -> H+ + AMP + Acetyl-CoA  (cytosol)
   Genes: sp_C0SPB0_C0SPB0 or sp_P39062_P39062
   KEGG R00236; MetaNetX MNXR105304

8. Formate:tetrahydrofolate ligase (ADP-forming), EC 6.3.4.3
   ATP + Formate + Tetrahydrofolate -> Phosphate + ADP + 10-Formyltetrahydrofolate  (cytosol)
   KEGG R00943; MetaNetX MNXR99672

9. 5,10-Methenyltetrahydrofolate 5-hydrolase(decyclizing), EC 3.5.4.9
   H2O + 5-10-Methenyltetrahydrofolate <-> H+ + 10-Formyltetrahydrofolate  (cytosol)
   Genes: sp_P54382_P54382
   KEGG R01655; MetaNetX MNXR101748

10. 5,10-methylenetetrahydrofolate:NADP+ oxidoreductase, EC 1.5.1.5
   NADP + 5-10-Methylenetetrahydrofolate <-> NADPH + 5-10-Methenyltetrahydrofolate  (cytosol)
   Genes: sp_P54382_P54382
   KEGG R01220; MetaNetX MNXR101749

Subsystem: reductive glycine pathway of autotrophic CO2 fixation